# Pentose and glucuronate interconversions - Wolbachia endosymbiont of Oryzaephilus surinamensis
KEGG pathway ssiv00040
Organism: Wolbachia endosymbiont of Oryzaephilus surinamensis (Prokaryotes > Bacteria > Alphaproteobacteria > Wolbachia)
The steps and any description are KEGG's general ones. This genome's genes are matched to them by orthology.
Class: Metabolism > Carbohydrate metabolism

Reactions:
* UDP-glucose <=> UDP-glucuronate. UDP-glucose + H2O + 2 NAD+ <=> UDP-glucuronate + 2 NADH + 2 H+ (R00286, EC 1.1.1.22). Catalysed by UDPglucose 6-dehydrogenase: MJ631_02935.
* D-Ribulose 5-phosphate <=> D-Xylulose 5-phosphate (R01529, EC 5.1.3.1). Catalysed by ribulose-phosphate 3-epimerase: rpe (MJ631_06195).
